One subsystem of AOryzifermentans (Anna-cell/mimeco), a genome-scale metabolic model of an organism or community that the file does not name: 4 reactions and 2 genes.

1. D-Mannitol:NAD+ 2-oxidoreductase, EC 1.1.1.67
   NAD + D-Mannitol ⇌ H+ + NADH + D-Fructose  (cytosol)
   Genes: WP_089178872.1

2. ATP:D-fructose 6-phosphotransferase, EC 2.7.1.4
   ATP + D-Fructose → H+ + ADP + D-fructose-6-phosphate  (cytosol)
   Genes: WP_089179131.1

3. ATP:D-fructose 6-phosphotransferase, EC 2.7.1.4
   ATP + D-Fructose → H+ + ADP + 6-O-phosphonato-beta-D-fructofuranose  (cytosol)
   Genes: WP_089179131.1

4. ATP:D-fructose 6-phosphotransferase, EC 2.7.1.4
   ATP + FRUCTOSE → H+ + ADP + 6-O-phosphonato-beta-D-fructofuranose  (cytosol)
   Genes: WP_089179131.1

Subsystem: mannitol cycle